Purine metabolism in Bacteroidales bacterium UBA4298
Subsystem of 1950563.0 (lanl/friendlyNets), a genome-scale metabolic model of Bacteroidales bacterium UBA4298. It holds 54 reactions and 32 genes.
The model file names no subsystems; reactions are grouped by the subsystem or pathway that their identifiers have in BiGG, VMH, KEGG or MetaCyc, so a group may be only a fragment of its pathway.

- XTP + H2O → XMP + PPi + 2 H+ in the cytosol. XTP pyrophosphohydrolase (EC 3.6.1.-, 3.6.1.19, 3.6.1.66), encoded by MDA3824083.1.
- H2O + ATP + L-Glutamine + XMP → PPi + AMP + L-Glutamate + 3 H+ + GMP in the cytosol. Xanthosine-5'-phosphate:L-glutamine amido-ligase (AMP-forming) (EC 6.3.5.2), encoded by MDA3822037.1 or MDA3822899.1 or MDA3822037.1 or MDA3822899.1.
- GMP + H2O → Guanosine + Phosphate in the cytosol. Guanosine 5'-monophosphate phosphohydrolase (EC 3.1.3.5), encoded by MDA3823468.1 or MDA3823972.1.
- Phosphate + Guanosine ⇌ Guanine + Ribose 1-phosphate in the cytosol. guanosine:phosphate alpha-D-ribosyltransferase (EC 2.4.2.1, 2.4.2.15), encoded by MDA3821671.1.
- PRPP + Guanine → PPi + H+ + GMP in the cytosol. GMP:diphosphate 5-phospho-alpha-D-ribosyltransferase (EC 2.4.2.22, 2.4.2.7, 2.4.2.8), encoded by MDA3822786.1.
- ATP + H+ + GMP → ADP + GDP in the cytosol. ATP:GMP phosphotransferase (EC 2.7.4.8), no gene assigned.
- Phosphate + Deoxyguanosine ⇌ Guanine + deoxyribose-1-phosphate in the cytosol. Deoxyguanosine:orthophosphate ribosyltransferase (EC 2.4.2.1, 2.4.2.4), encoded by MDA3821671.1.
- H2O + Guanosine ⇌ D-Ribose + Guanine in the cytosol. Guanosine ribohydrolase (EC 3.2.2.1, 3.2.2.8), encoded by MDA3822269.1.
- Xanthosine + H2O ⇌ D-Ribose + XAN in the cytosol. Xanthosine ribohydrolase (EC 3.2.2.1, 3.2.2.8), encoded by MDA3822269.1.
- H2O + Inosine ⇌ D-Ribose + HYXN in the cytosol. Inosine ribohydrolase (EC 3.2.2.1, 3.2.2.2, 3.2.2.8), encoded by MDA3822269.1.
- PRPP + HYXN → IMP + PPi + H+ in the cytosol. IMP:diphosphate phospho-D-ribosyltransferase (EC 2.4.2.8), encoded by MDA3822786.1.
- GTP + L-Aspartate + IMP → Adenylosuccinate + Phosphate + GDP + 2 H+ in the cytosol. IMP:L-aspartate ligase (GDP-forming) (EC 6.3.4.4), encoded by MDA3822225.1.
- H2O + IMP → Phosphate + Inosine in the cytosol. Inosine 5'-monophosphate phosphohydrolase (EC 3.1.3.5, 3.1.3.99), encoded by MDA3823972.1 or MDA3823468.1.
- Phosphate + Inosine ⇌ Ribose 1-phosphate + HYXN in the cytosol. inosine:phosphate alpha-D-ribosyltransferase (EC 2.4.2.1, 2.4.2.15), encoded by MDA3821671.1.
- Phosphate + Deoxyinosine ⇌ HYXN + deoxyribose-1-phosphate in the cytosol. Deoxyinosine:orthophosphate ribosyltransferase (EC 2.4.2.1, 2.4.2.4), encoded by MDA3821671.1.
- Phosphate + Deoxyadenosine ⇌ deoxyribose-1-phosphate + Adenine in the cytosol. Deoxyadenosine:orthophosphate ribosyltransferase (EC 2.4.2.1), encoded by MDA3821671.1.
- Adenine + H2O + H+ → NH3 + HYXN in the cytosol. Adenine aminohydrolase (EC 3.5.4.2), encoded by MDA3822086.1.
- H2O + AMP ⇌ ribose-5-phosphate + Adenine in the cytosol. AMP phosphoribohydrolase (EC 3.2.2.4), encoded by MDA3823415.1.
- Phosphate + Adenosine ⇌ Adenine + Ribose 1-phosphate in the cytosol. Adenosine:phosphate alpha-D-ribosyltransferase (EC 2.4.2.1), encoded by MDA3821671.1.
- Phosphate + Xanthosine ⇌ XAN + Ribose 1-phosphate in the cytosol. Xanthosine:orthophosphate ribosyltransferase (EC 2.4.2.-, 2.4.2.1), encoded by MDA3821671.1.
- H2O + IMP ⇌ FAICAR in the cytosol. IMP 1,2-hydrolase (decyclizing) (EC 2.1.2.3, 3.5.4.10), encoded by MDA3822959.1 or MDA3821642.1.
- AICAR + 10-Formyltetrahydrofolate ⇌ Tetrahydrofolate + FAICAR in the cytosol. 10-Formyltetrahydrofolate:5'-phosphoribosyl-5-amino-4-imidazolecarboxamide formyltransferase (EC 2.1.2.3), encoded by MDA3821642.1.
- 10-Formyltetrahydrofolate + GAR ⇌ H+ + Tetrahydrofolate + N-Formyl-GAR in the cytosol. 10-Formyltetrahydrofolate:5'-phosphoribosylglycinamide formyltransferase (EC 2.1.2.2), encoded by MDA3823298.1.
- H2O + ATP + L-Glutamine + N-Formyl-GAR → ADP + Phosphate + L-Glutamate + H+ + 5'-Phosphoribosylformylglycinamidine in the cytosol. 5'-Phosphoribosylformylglycinamide:L-glutamine amido-ligase (ADP-forming) (EC 6.3.5.3), encoded by (MDA3821699.1 or MDA3821886.1) and MDA3821699.1.
- 5'-Phosphoribosylformylglycinamidine + ATP → AIR + ADP + Phosphate + H+ in the cytosol. 2-(Formamido)-N1-(5-phosphoribosyl)acetamidine cyclo-ligase (ADP-forming) (EC 6.3.3.1), encoded by MDA3823139.1.
- ATP + Guanosine → ADP + H+ + GMP in the cytosol. ATP:guanosine 5'-phosphotransferase (EC 2.7.1.73), no gene assigned.
- H2O + XMP → Phosphate + Xanthosine in the cytosol. Xanthosine 5'-phosphate phosphohydrolase (EC 3.1.3.5), encoded by MDA3823468.1 or MDA3823972.1.
- Guanosine 3',5'-bis(diphosphate) + H2O → PPi + GDP in the cytosol. guanosine-3',5'-bis(diphosphate) 3'-diphosphohydrolase (EC 3.1.7.2), encoded by MDA3821890.1 or MDA3823186.1.
- ITP + H2O → PPi + 2 H+ + IMP in the cytosol. Inosine 5'-triphosphate pyrophosphohydrolase (EC 3.6.1.-, 3.6.1.19, 3.6.1.8), encoded by MDA3824083.1.
- ATP + AMP + H+ ⇌ 2 ADP in the cytosol. ATP:AMP phosphotransferase (EC 2.7.4.3), encoded by MDA3822785.1.
- dGTP + Pyruvate ⇌ dGDP + Phosphoenolpyruvate + H+ in the cytosol. dGTP:pyruvate 2-O-phosphotransferase (EC 2.7.1.40), encoded by MDA3821695.1.
- Pyruvate + dATP ⇌ Phosphoenolpyruvate + H+ + dADP in the cytosol. dATP:pyruvate 2-O-phosphotransferase (EC 2.7.1.40), encoded by MDA3821695.1.
- ATP + H+ + dAMP ⇌ ADP + dADP in the cytosol. ATP:dAMP phosphotransferase (EC 2.7.4.11, 2.7.4.3), encoded by MDA3822785.1.
- H2O + L-Glutamine + PRPP → 5-Phosphoribosylamine + PPi + L-Glutamate + H+ in the cytosol. 5-phosphoribosylamine:diphosphate phospho-alpha-D-ribosyltransferase (glutamate-amidating) (EC 2.4.2.14), encoded by MDA3821429.1 or MDA3824214.1.
- ATP + Glycine + 5-Phosphoribosylamine → ADP + Phosphate + H+ + GAR in the cytosol. 5-Phospho-D-ribosylamine:glycine ligase (ADP-forming) (EC 6.3.4.13), encoded by MDA3822183.1.
- H2O + AMP → Phosphate + Adenosine in the cytosol. Adenosine 5'-monophosphate phosphohydrolase (EC 3.1.3.5), encoded by MDA3823972.1.
- 5-phosphoribosyl-5-carboxyaminoimidazole ⇌ 5'-Phosphoribosyl-4-carboxy-5-aminoimidazole in the cytosol. 5-carboxyamino-1-(5-phospho-D-ribosyl)imidazole carboxymutase (EC 5.4.99.18), encoded by MDA3822787.1.
- 5'-Phosphoribosyl-4-carboxy-5-aminoimidazole + ATP + L-Aspartate → SAICAR + ADP + Phosphate + H+ in the cytosol. 1-(5-Phosphoribosyl)-5-amino-4-carboxyimidazole:L-aspartate ligase (ADP-forming) (EC 6.3.2.6), encoded by MDA3821585.1.
- ATP + Sulfate → PPi + APS in the cytosol. ATP:sulfate adenylyltransferase (EC 2.7.7.4), encoded by MDA3821986.1 or MDA3821987.1.
- Pyruvate + GTP → GDP + Phosphoenolpyruvate + H+ in the cytosol. GTP:pyruvate 2-O-phosphotransferase (EC 2.7.1.40), encoded by MDA3821695.1.
- ATP + GTP → Guanosine 5'-triphosphate,3'-diphosphate + AMP + 2 H+ in the cytosol. ATP:GTP 3'-diphosphotransferase (EC 2.7.6.5), encoded by MDA3821890.1 or MDA3823186.1.
- ATP → cAMP + PPi + H+ in the cytosol. ATP diphosphate-lyase (cyclizing; 3',5'-cyclic-AMP-forming) (EC 4.6.1.1), encoded by MDA3823155.1.
- H2O + dGTP → PPi + 2 H+ + dGMP in the cytosol. 2'-Deoxyguanosine 5'-triphosphate diphosphohydrolase (EC 3.6.1.-, 3.6.1.19), encoded by MDA3821588.1.
- dGMP + H2O → Deoxyguanosine + Phosphate in the cytosol. 2'-Deoxyguanosine 5'-monophosphate phosphohydrolase (EC 3.1.3.5), encoded by MDA3823972.1 or MDA3823468.1.
- ATP + Deoxyguanosine → ADP + H+ + dGMP in the cytosol. ATP:deoxyguanosine 5'-phosphotransferase (EC 2.7.1.113), encoded by MDA3822944.1 and MDA3822944.1.
- ATP + H+ + dGMP → ADP + dGDP in the cytosol. ATP:(d)GMP phosphotransferase (EC 2.7.4.12, 2.7.4.8), no gene assigned.
- H2O + GTP → PPi + 2 H+ + GMP in the cytosol. GTP diphosphohydrolase (diphosphate-forming) (EC 3.6.1.19, 3.6.1.8), encoded by MDA3821588.1.
- GDP + trdrd → H2O + dGDP + trdox in the cytosol. 2'-Deoxyguanosine 5'-diphosphate:oxidized-thioredoxin 2'-oxidoreductase (EC 1.17.4.1), encoded by MDA3822921.1.
- H2O + ATP → PPi + AMP + 2 H+ in the cytosol. ATP diphosphohydrolase (diphosphate-forming) (EC 3.6.1.8), encoded by MDA3821588.1.
- dITP + H2O → dIMP + PPi + 2 H+ in the cytosol. 2'-Deoxyinosine-5'-triphosphate pyrophosphohydrolase (EC 3.6.1.-, 3.6.1.19), encoded by MDA3824083.1.
- 5-Hydroxy-2-oxo-4-ureido-2,5-dihydro-1H-imidazole-5-carboxylate → (R)-Allantoin + CO2 in the cytosol. rxn04457, no gene assigned.
- ATP + GDP → ADP + GTP in the cytosol. ATP:GDP phosphotransferase (EC 2.7.4.6), no gene assigned.
- ATP + Deoxyadenosine → dAMP + ADP + H+ in the cytosol. ATP:deoxyadenosine 5'-phosphotransferase (EC 2.7.1.76), encoded by MDA3822944.1 and MDA3822944.1.
- H2O + dAMP → Phosphate + Deoxyadenosine in the cytosol. 2'-Deoxyadenosine 5'-monophosphate phosphohydrolase (EC 3.1.3.5), encoded by MDA3823468.1 or MDA3823972.1.

Genes: MDA3822786.1, MDA3821671.1, MDA3824083.1, MDA3821890.1, MDA3823186.1, MDA3822785.1, MDA3822086.1, MDA3823468.1, MDA3823972.1, MDA3823415.1, MDA3821695.1, MDA3822037.1, MDA3822899.1, MDA3822944.1, MDA3822269.1, MDA3821429.1, MDA3824214.1, MDA3822225.1, MDA3821585.1, MDA3822959.1, MDA3821642.1, MDA3822787.1, MDA3822183.1, MDA3821986.1, MDA3821987.1, MDA3823155.1, MDA3823139.1, MDA3821588.1, MDA3821699.1, MDA3821886.1, MDA3822921.1, MDA3823298.1